SRR9219963.asm1 (Gibbons-Lab/2021_microbiome_course_data): Xylan Metabolism
Organism: an organism or community that the file does not name
4 reactions and 1 gene.
The model file names no subsystems; reactions are grouped by the subsystem or pathway that their identifiers have in BiGG, VMH, KEGG or MetaCyc, so a group may be only a fragment of its pathway.

- H2O + Xylan (4 backbone units, 1 glcur side chain) ⇌ D-Glucuronate + Xylotetraose in the cytosol. Alpha-glucuronidase, de-branching xylan, no gene assigned.
- 3 H2O + Xylotetraose ⇌ 4 D-Xylose in the cytosol. Exo-xylosidase, encoded by k141_45_7.
- 2 H2O + Xylotriose ⇌ 3 D-Xylose in the cytosol. Exo-xylosidase, encoded by k141_45_7.
- H2O + Xylobiose ⇌ 2 D-Xylose in the cytosol. Exo-xylosidase, encoded by k141_45_7.